AGORA2 Mycobacterium abscessus subsp bolletii 50594: genome-scale metabolic model of Mycobacterium abscessus subsp bolletii 50594 (version 2.01)
AGORA2 reconstructs the metabolism of human-associated microbes: drafts from KBase/ModelSEED refined with the DEMETER pipeline (Heinken et al. 2023, PMID 36658342).

The model has 1321 reactions, 1167 metabolites and 1037 genes. Metabolites by compartment: cytoplasm 1036, extracellular 131.
Reactions are grouped by the subsystem they have in other AGORA2 strains.

Subsystems (reactions, genes):
- Fatty acid synthesis: 149, 85
- Exchange/demand reaction: 145, 109
- Glycerophospholipid metabolism: 144, 24
- Transport, extracellular: 136, 90
- Cell wall biosynthesis: 56, 21
- Nucleotide interconversion: 52, 35
- Valine, leucine, and isoleucine metabolism: 39, 71
- Vitamin B12 metabolism: 31, 23
- Respiration: 26, 43
- Arginine and proline metabolism: 24, 28
- Folate metabolism: 24, 19
- Citric acid cycle: 23, 28
- Glycolysis/gluconeogenesis: 22, 36
- Glycine, serine, alanine, and threonine metabolism: 18, 27
- Peptide metabolism: 18, 5
- Ubiquinone and other terpenoid-quinone biosynthesis: 18, 9
- Methionine and cysteine metabolism: 17, 20
- Pentose phosphate pathway: 17, 16
- NAD metabolism: 16, 17
- Terpenoid backbone biosynthesis: 15, 9
- Purine catabolism: 14, 15
- Histidine metabolism: 13, 23
- Phenylalanine metabolism: 13, 20
- Purine synthesis: 12, 17
- Thiamine metabolism: 12, 19
- Vitamin B2 metabolism: 12, 9
- Pyruvate metabolism: 11, 26
- CoA synthesis: 11, 10
- Glyoxylate and dicarboxylate metabolism: 11, 17
- Glutamate metabolism: 10, 15
- Aminosugar metabolism: 10, 11
- Heme synthesis: 10, 9
- Lysine metabolism: 9, 10
- Propanoate metabolism: 9, 43
- Tryptophan metabolism: 9, 23
- Fatty acid oxidation: 9, 23
- Alanine and aspartate metabolism: 9, 14
- Sulfur metabolism: 9, 21
- Pyrimidine synthesis: 9, 13
- Butanoate metabolism: 8, 31
- Vitamin B6 metabolism: 8, 14
- Biotin metabolism: 7, 5
- Nitrogen metabolism: 7, 4
- Pyrimidine catabolism: 7, 6
- Tyrosine metabolism: 6, 13
- Urea cycle: 6, 9
- Fructose and mannose metabolism: 6, 8
- Glutathione metabolism: 5, 8
- Beta-alanine metabolism: 5, 13
- Galactose metabolism: 5, 8
- Unassigned: 5, 3
- Drug metabolism: 4, 3
- Nucleotide salvage pathway: 4, 4
- Starch and sucrose metabolism: 4, 5
- Inositol phosphate metabolism: 4, 2
- Cholesterol metabolism: 3, 2
- Lipopolysaccharide biosynthesis: 3, 3
- Naphthalene degradation: 3, 2
- ROS detoxification: 3, 11
- Polycyclic aromatic hydrocarbon degradation: 2, 2
- Aminobenzoate degradation: 2, 2
- Pentose and glucuronate interconversions: 2, 3
- Oxidative phosphorylation: 2, 7
- Others: 2, 2
- Nucleotide sugar metabolism: 2, 2
- tRNA Charging: 2, 2
- Tetrahydrobiopterin metabolism: 2, 2
- Ascorbate and aldarate metabolism: 2, 1
- Benzoate degradation: 2, 4
- Carbon fixation pathways in prokaryotes: 1, 18
- Miscellaneous: 1, 5
- Selenoamino acid metabolism: 1, 2
- Biosynthesis of siderophore group nonribosomal peptides: 1, 2
- Squalene and cholesterol synthesis: 1, 1
- Reactions with no subsystem: 1, 0